Transport, periplasmatic in Salmonella enterica subsp enterica serovar Enteritidis str 607308 16 (part 2 of 2)
Subsystem of AGORA2 Salmonella enterica subsp enterica serovar Enteritidis str 607308 16, a genome-scale metabolic model of Salmonella enterica subsp enterica serovar Enteritidis str 607308 16, version 2.01. It holds 405 reactions.

200. Gly-Cys diffusion extracellular to periplasm
   Gly-Cys [extracellular space] ⇌ Gly-Cys [periplasm]

201. Gly-Cys ABC transporter, periplasmatic
   ATP [cytosol] + Gly-Cys [periplasm] + H2O [cytosol] → ADP [cytosol] + Gly-Cys [cytosol] + H+ [cytosol] + phosphate [cytosol]

202. Glycerol diffusion extracellular to periplasm
   Glycerol [extracellular space] ⇌ Glycerol [periplasm]

203. Glycerol Transport via Channel, periplasmatic
   Glycerol [cytosol] ⇌ Glycerol [periplasm]

204. Glycyl-L-glutamine diffusion extracellular to periplasm
   Glycyl-L-glutamine [extracellular space] ⇌ Glycyl-L-glutamine [periplasm]

205. Glycyl-L-glutamine transport via ABC system, periplasmatic
   ATP [cytosol] + Glycyl-L-glutamine [periplasm] + H2O [cytosol] → ADP [cytosol] + Glycyl-L-glutamine [cytosol] + H+ [cytosol] + phosphate [cytosol]

206. Glycyl-L-glutamate diffusion extracellular to periplasm
   Glycyl-L-glutamate [extracellular space] ⇌ Glycyl-L-glutamate [periplasm]

207. Glycyl-L-glutamate transport via ABC system, periplasmatic
   ATP [cytosol] + Glycyl-L-glutamate [periplasm] + H2O [cytosol] → ADP [cytosol] + Glycyl-L-glutamate [cytosol] + H+ [cytosol] + phosphate [cytosol]

208. Glycylleucine diffusion extracellular to periplasm
   Glycylleucine [extracellular space] ⇌ Glycylleucine [periplasm]

209. Transport of Glycylleucine by the Apical Pept1 Amino Acid Transporters, periplasmatic
   Glycylleucine [periplasm] + H+ [periplasm] → Glycylleucine [cytosol] + H+ [cytosol]

210. Glycyl-L-methionine diffusion extracellular to periplasm
   Glycyl-L-methionine [extracellular space] ⇌ Glycyl-L-methionine [periplasm]

211. Glycyl-L-methionine transport via ABC system, periplasmatic
   ATP [cytosol] + Glycyl-L-methionine [periplasm] + H2O [cytosol] → ADP [cytosol] + Glycyl-L-methionine [cytosol] + H+ [cytosol] + phosphate [cytosol]

212. Glycylphenylalanine diffusion extracellular to periplasm
   Glycylphenylalanine [extracellular space] ⇌ Glycylphenylalanine [periplasm]

213. Glycyl-L-phenylalanine transport via ABC system, periplasmatic
   ATP [cytosol] + Glycylphenylalanine [periplasm] + H2O [cytosol] → ADP [cytosol] + Glycylphenylalanine [cytosol] + H+ [cytosol] + phosphate [cytosol]

214. Glycylproline diffusion extracellular to periplasm
   Glycylproline [extracellular space] ⇌ Glycylproline [periplasm]

215. Glycyl-L-proline transport via ABC system, periplasmatic
   ATP [cytosol] + Glycylproline [periplasm] + H2O [cytosol] → ADP [cytosol] + Glycylproline [cytosol] + H+ [cytosol] + phosphate [cytosol]

216. Glycyl-L-tyrosine diffusion extracellular to periplasm
   Glycyl-L-tyrosine [extracellular space] ⇌ Glycyl-L-tyrosine [periplasm]

217. Glycyl-L-tyrosine transport via ABC system, periplasmatic
   ATP [cytosol] + Glycyl-L-tyrosine [periplasm] + H2O [cytosol] → ADP [cytosol] + Glycyl-L-tyrosine [cytosol] + H+ [cytosol] + phosphate [cytosol]

218. Glycine diffusion extracellular to periplasm
   Glycine [extracellular space] ⇌ Glycine [periplasm]

219. Glycine Reversible Transport via Proton Symport, periplasmatic
   Glycine [periplasm] + H+ [periplasm] ⇌ Glycine [cytosol] + H+ [cytosol]

220. Water diffusion extracellular to periplasm
   H2O [extracellular space] ⇌ H2O [periplasm]

221. H2O Transport via Diffusion, periplasmatic
   H2O [periplasm] ⇌ H2O [cytosol]

222. Hydrogen sulfide diffusion extracellular to periplasm
   Hydrogen sulfide [extracellular space] ⇌ Hydrogen sulfide [periplasm]

223. h2s transport (diffusion), periplasmatic
   Hydrogen sulfide [periplasm] ⇌ Hydrogen sulfide [cytosol]

224. Hexadecanoate (n-C16:0) diffusion extracellular to periplasm
   Hexadecanoate (n-C16:0) [extracellular space] ⇌ Hexadecanoate (n-C16:0) [periplasm]

225. Hexadecanoate transport via proton symport, periplasmatic
   H+ [periplasm] + Hexadecanoate (n-C16:0) [periplasm] → H+ [cytosol] + Hexadecanoate (n-C16:0) [cytosol]

226. Mercury (Hg+2) ABC transporter, periplasmatic
   ATP [cytosol] + H2O [cytosol] + Hg2+ [cytosol] → ADP [cytosol] + H+ [cytosol] + Hg2+ [periplasm] + phosphate [cytosol]

227. Hg2+ diffusion extracellular to periplasm
   Hg2+ [extracellular space] ⇌ Hg2+ [periplasm]

228. L-histidine diffusion extracellular to periplasm
   L-histidine [extracellular space] ⇌ L-histidine [periplasm]

229. Transport of L-Histidine by Y+ Transporter, periplasmatic
   L-histidine [cytosol] ⇌ L-histidine [periplasm]

230. L-histidine transport via ABC system, periplasmatic, EC 3.6.3.21
   ATP [cytosol] + H2O [cytosol] + L-histidine [periplasm] → ADP [cytosol] + H+ [cytosol] + L-histidine [cytosol] + phosphate [cytosol]

231. L histidine transport in via proton symport, periplasmatic
   H+ [periplasm] + L-histidine [periplasm] → H+ [cytosol] + L-histidine [cytosol]

232. Hypoxanthine diffusion extracellular to periplasm
   Hypoxanthine [extracellular space] ⇌ Hypoxanthine [periplasm]

233. Hypoxanthine Transport, periplasmatic
   Hypoxanthine [periplasm] ⇌ Hypoxanthine [cytosol]

234. proton diffusion extracellular to periplasm
   H+ [extracellular space] ⇌ H+ [periplasm]

235. L-Idonate diffusion extracellular to periplasm
   L-Idonate [extracellular space] ⇌ L-Idonate [periplasm]

236. L-idonate transport via proton symport, reversible, periplasmatic, EC 3.6.3
   H+ [periplasm] + L-Idonate [periplasm] ⇌ H+ [cytosol] + L-Idonate [cytosol]

237. L-isoleucine diffusion extracellular to periplasm
   L-isoleucine [extracellular space] ⇌ L-isoleucine [periplasm]

238. L-isoleucine transport via ABC system, periplasmatic
   ATP [cytosol] + H2O [cytosol] + L-isoleucine [periplasm] → ADP [cytosol] + H+ [cytosol] + L-isoleucine [cytosol] + phosphate [cytosol]

239. L-isoleucine reversible transport via proton symport, periplasmatic
   H+ [periplasm] + L-isoleucine [periplasm] ⇌ H+ [cytosol] + L-isoleucine [cytosol]

240. Isoniazid diffusion extracellular to periplasm
   Isoniazid [extracellular space] ⇌ Isoniazid [periplasm]

241. Isoniazid permease, periplasmatic
   Isoniazid [periplasm] ⇌ Isoniazid [cytosol]

242. potassium diffusion extracellular to periplasm
   potassium [extracellular space] ⇌ potassium [periplasm]

243. potassium transport via uniport reversible (facilitated diffusion), periplasmatic
   potassium [periplasm] ⇌ potassium [cytosol]

244. potassium proton antiporter irreversible, periplasmatic
   H+ [periplasm] + potassium [cytosol] → H+ [cytosol] + potassium [periplasm]

245. D-lactate diffusion extracellular to periplasm
   D-lactate [extracellular space] ⇌ D-lactate [periplasm]

246. D-Lactate Transport via Proton Symport, periplasmatic
   H+ [periplasm] + D-lactate [periplasm] ⇌ H+ [cytosol] + D-lactate [cytosol]

247. L-lactate diffusion extracellular to periplasm
   L-lactate [extracellular space] ⇌ L-lactate [periplasm]

248. L-Lactate Reversible Transport via Proton Symport, periplasmatic
   H+ [periplasm] + L-lactate [periplasm] ⇌ H+ [cytosol] + L-lactate [cytosol]

249. L-leucine diffusion extracellular to periplasm
   L-leucine [extracellular space] ⇌ L-leucine [periplasm]

250. L-leucine transport via ABC system, periplasmatic
   ATP [cytosol] + H2O [cytosol] + L-leucine [periplasm] → ADP [cytosol] + H+ [cytosol] + L-leucine [cytosol] + phosphate [cytosol]

251. L-leucine reversible transport via proton symport, periplasmatic
   H+ [periplasm] + L-leucine [periplasm] ⇌ H+ [cytosol] + L-leucine [cytosol]

252. Maltohexaose diffusion extracellular to periplasm
   Maltohexaose [extracellular space] ⇌ Maltohexaose [periplasm]

253. maltohexaose transport via ABC system, periplasmatic
   ATP [cytosol] + H2O [cytosol] + Maltohexaose [periplasm] → ADP [cytosol] + H+ [cytosol] + Maltohexaose [cytosol] + phosphate [cytosol]

254. maltotriose diffusion extracellular to periplasm
   maltotriose [extracellular space] ⇌ maltotriose [periplasm]

255. Maltotriose transport via ABC system, periplasmatic, EC 3.6.3
   ATP [cytosol] + H2O [cytosol] + maltotriose [periplasm] → ADP [cytosol] + H+ [cytosol] + maltotriose [cytosol] + phosphate [cytosol]

256. Maltose diffusion extracellular to periplasm
   Maltose [extracellular space] ⇌ Maltose [periplasm]

257. maltose transport via ABC system, periplasmatic, EC 3.6.3.19
   ATP [cytosol] + H2O [cytosol] + Maltose [periplasm] → ADP [cytosol] + H+ [cytosol] + Maltose [cytosol] + phosphate [cytosol]

258. maltose transport via PEP:Pyr PTS, periplasmatic
   Maltose [periplasm] + Phosphoenolpyruvate [cytosol] → Maltose 6-phosphate [cytosol] + Pyruvate [cytosol]

259. (S)-malate(2-) diffusion extracellular to periplasm
   L-malate [extracellular space] ⇌ L-malate [periplasm]

260. Malate transport via proton symport (2 H), periplasmatic
   2 H+ [periplasm] + L-malate [periplasm] → 2 H+ [cytosol] + L-malate [cytosol]

261. L-malate reversible transport via proton symport, periplasmatic
   H+ [periplasm] + L-malate [periplasm] ⇌ H+ [cytosol] + L-malate [cytosol]

262. D-Mannose 6-phosphate diffusion extracellular to periplasm
   D-Mannose 6-phosphate [extracellular space] ⇌ D-Mannose 6-phosphate [periplasm]

263. Mannose-6-phosphate transport via phosphate antiport, periplasmatic
   D-Mannose 6-phosphate [periplasm] + 2 phosphate [cytosol] → D-Mannose 6-phosphate [cytosol] + 2 phosphate [periplasm]

264. mannotriose (beta-1,4) diffusion extracellular to periplasm
   mannotriose (beta-1,4) [extracellular space] ⇌ mannotriose (beta-1,4) [periplasm]

265. mannotriose transport via ABC transporter, periplasmatic
   ATP [cytosol] + H2O [cytosol] + mannotriose (beta-1,4) [periplasm] → ADP [cytosol] + H+ [cytosol] + mannotriose (beta-1,4) [cytosol] + phosphate [cytosol]

266. D-Mannose diffusion extracellular to periplasm
   D-Mannose [extracellular space] ⇌ D-Mannose [periplasm]

267. mannose transport via ABC transporter, periplasmatic
   ATP [cytosol] + H2O [cytosol] + D-Mannose [periplasm] → ADP [cytosol] + H+ [cytosol] + D-Mannose [cytosol] + phosphate [cytosol]

268. D-mannose transport via PEP:Pyr PTS, periplasmatic
   D-Mannose [periplasm] + Phosphoenolpyruvate [cytosol] → D-Mannose 6-phosphate [cytosol] + Pyruvate [cytosol]

269. Melibiose diffusion extracellular to periplasm
   Melibiose [extracellular space] ⇌ Melibiose [periplasm]

270. melibiose transport via ABC system (import), periplasmatic
   ATP [cytosol] + H2O [cytosol] + Melibiose [periplasm] → ADP [cytosol] + H+ [cytosol] + Melibiose [cytosol] + phosphate [cytosol]

271. Melibiose transport in via symport, reversible, periplasmatic
   H+ [periplasm] + Melibiose [periplasm] ⇌ H+ [cytosol] + Melibiose [cytosol]

272. methanol diffusion extracellular to periplasm
   methanol [extracellular space] ⇌ methanol [periplasm]

273. Methanol Diffusion, periplasmatic
   methanol [periplasm] ⇌ methanol [cytosol]

274. L-methionyl-L-alanine diffusion extracellular to periplasm
   L-methionyl-L-alanine [extracellular space] ⇌ L-methionyl-L-alanine [periplasm]

275. L-methionyl-L-alanine transport via ABC system, periplasmatic
   ATP [cytosol] + H2O [cytosol] + L-methionyl-L-alanine [periplasm] → ADP [cytosol] + H+ [cytosol] + L-methionyl-L-alanine [cytosol] + phosphate [cytosol]

276. L-methionine-R-sulfoxide diffusion extracellular to periplasm
   L-methionine-R-sulfoxide [extracellular space] ⇌ L-methionine-R-sulfoxide [periplasm]

277. L-methionine R-oxide transport via ABC system, periplasmatic
   ATP [cytosol] + H2O [cytosol] + L-methionine-R-sulfoxide [periplasm] → ADP [cytosol] + H+ [cytosol] + L-methionine-R-sulfoxide [cytosol] + phosphate [cytosol]

278. L-Methionine Sulfoxide diffusion extracellular to periplasm
   L-Methionine Sulfoxide [extracellular space] ⇌ L-Methionine Sulfoxide [periplasm]

279. L-methionine S-oxide transport via ABC system, periplasmatic
   ATP [cytosol] + H2O [cytosol] + L-Methionine Sulfoxide [periplasm] → ADP [cytosol] + H+ [cytosol] + L-Methionine Sulfoxide [cytosol] + phosphate [cytosol]

280. D-Methionine diffusion extracellular to periplasm
   D-Methionine [extracellular space] ⇌ D-Methionine [periplasm]

281. D-methionine transport via ABC system, periplasmatic
   ATP [cytosol] + H2O [cytosol] + D-Methionine [periplasm] → ADP [cytosol] + H+ [cytosol] + D-Methionine [cytosol] + phosphate [cytosol]

282. L-methionine diffusion extracellular to periplasm
   L-methionine [extracellular space] ⇌ L-methionine [periplasm]

283. L-methionine transport via ABC system, periplasmatic
   ATP [cytosol] + H2O [cytosol] + L-methionine [periplasm] → ADP [cytosol] + H+ [cytosol] + L-methionine [cytosol] + phosphate [cytosol]

284. magnesium diffusion extracellular to periplasm
   magnesium [extracellular space] ⇌ magnesium [periplasm]

285. magnesium transport via ABC system, periplasmatic
   ATP [cytosol] + H2O [cytosol] + magnesium [periplasm] → ADP [cytosol] + H+ [cytosol] + magnesium [cytosol] + phosphate [cytosol]

286. magnesium transport in/out via permease (no H+), periplasmatic
   magnesium [cytosol] ⇌ magnesium [periplasm]

287. Menaquinone Secretion/ Uptake (Menaquinone 8), periplasmatic
   Menaquinone 8 [cytosol] ⇌ Menaquinone 8 [periplasm]

288. Menaquinone 8 diffusion extracellular to periplasm
   Menaquinone 8 [extracellular space] ⇌ Menaquinone 8 [periplasm]

289. Mn2+ diffusion extracellular to periplasm
   Mn2+ [extracellular space] ⇌ Mn2+ [periplasm]

290. manganese transport via ABC system, periplasmatic
   ATP [cytosol] + H2O [cytosol] + Mn2+ [periplasm] → ADP [cytosol] + H+ [cytosol] + Mn2+ [cytosol] + phosphate [cytosol]

291. manganese transport in via proton symport, periplasmatic
   H+ [periplasm] + Mn2+ [periplasm] → H+ [cytosol] + Mn2+ [cytosol]

292. D-Mannitol diffusion extracellular to periplasm
   D-Mannitol [extracellular space] ⇌ D-Mannitol [periplasm]

293. mannitol transport via PEP:Pyr PTS, periplasmatic
   D-Mannitol [periplasm] + Phosphoenolpyruvate [cytosol] → D-Mannitol 1-phosphate [cytosol] + Pyruvate [cytosol]

294. Sodium diffusion extracellular to periplasm
   Sodium [extracellular space] ⇌ Sodium [periplasm]

295. Sodium Proton Antiporter (H:Na Is 1:1), periplasmatic
   H+ [periplasm] + Sodium [cytosol] ⇌ H+ [cytosol] + Sodium [periplasm]

296. Nitrosochloramphenicol diffusion extracellular to periplasm
   Nitrosochloramphenicol [extracellular space] ⇌ Nitrosochloramphenicol [periplasm]

297. Transport of Ammonium ion, periplasmatic
   Ammonium [periplasm] ⇌ Ammonium [cytosol]

298. Ammonium diffusion extracellular to periplasm
   Ammonium [extracellular space] ⇌ Ammonium [periplasm]

299. nickel diffusion extracellular to periplasm
   nickel [extracellular space] ⇌ nickel [periplasm]

300. nickel transport via ABC system, periplasmatic
   ATP [cytosol] + H2O [cytosol] + nickel [periplasm] → ADP [cytosol] + H+ [cytosol] + nickel [cytosol] + phosphate [cytosol]

301. NMN diffusion extracellular to periplasm
   NMN [extracellular space] ⇌ NMN [periplasm]

302. NMN permease, periplasmatic
   NMN [periplasm] → NMN [cytosol]

303. Nitrite diffusion extracellular to periplasm
   Nitrite [extracellular space] ⇌ Nitrite [periplasm]

304. nitrite transport in via proton symport, irreversible, periplasmatic
   H+ [periplasm] + Nitrite [periplasm] → H+ [cytosol] + Nitrite [cytosol]

305. nitrate transport in via nitrite antiport, periplasmatic
   Nitrite [cytosol] + Nitrate [periplasm] → Nitrite [periplasm] + Nitrate [cytosol]

306. Nitrate diffusion extracellular to periplasm
   Nitrate [extracellular space] ⇌ Nitrate [periplasm]

307. nitrate transport in via proton symport, periplasmatic
   H+ [periplasm] + Nitrate [periplasm] → H+ [cytosol] + Nitrate [cytosol]

308. Nitrazepam, Benzalin, Neozepam diffusion extracellular to periplasm
   Nitrazepam, Benzalin, Neozepam [extracellular space] ⇌ Nitrazepam, Benzalin, Neozepam [periplasm]

309. O2 transport in via diffusion, periplasmatic
   O2 [periplasm] → O2 [cytosol]

310. O2 diffusion extracellular to periplasm
   O2 [extracellular space] ⇌ O2 [periplasm]

311. Oxaloacetate diffusion extracellular to periplasm, EC 5.3.2.2
   Oxaloacetate [extracellular space] ⇌ Oxaloacetate [periplasm]

312. Oxaloacetate transport in via proton symport reversible, periplasmatic
   H+ [periplasm] + Oxaloacetate [periplasm] ⇌ H+ [cytosol] + Oxaloacetate [cytosol]

313. octadecanoate (n-C18:0) diffusion extracellular to periplasm
   octadecanoate (n-C18:0) [extracellular space] ⇌ octadecanoate (n-C18:0) [periplasm]

314. Octadecanoate transport via proton symport, periplasmatic
   H+ [periplasm] + octadecanoate (n-C18:0) [periplasm] → H+ [cytosol] + octadecanoate (n-C18:0) [cytosol]

315. Oxalate secretion by diffusion, periplasmatic
   oxalate(2-) [cytosol] → oxalate(2-) [periplasm]

316. oxalate(2-) diffusion extracellular to periplasm
   oxalate(2-) [extracellular space] ⇌ oxalate(2-) [periplasm]

317. Lead diffusion extracellular to periplasm
   Lead [extracellular space] ⇌ Lead [periplasm]

318. Lead (Pb+2) ABC transporter, periplasmatic
   ATP [cytosol] + H2O [cytosol] + Lead [cytosol] → ADP [cytosol] + H+ [cytosol] + Lead [periplasm] + phosphate [cytosol]

319. p-Cresol diffusion extracellular to periplasm
   p-Cresol [extracellular space] ⇌ p-Cresol [periplasm]

320. p-cresol transport via proton symport, periplasmatic
   H+ [periplasm] + p-Cresol [periplasm] ⇌ H+ [cytosol] + p-Cresol [cytosol]

321. Protoheme diffusion extracellular to periplasm
   Protoheme [extracellular space] ⇌ Protoheme [periplasm]

322. Heme transport via ABC system, periplasmatic
   ATP [cytosol] + H2O [cytosol] + Protoheme [periplasm] → ADP [cytosol] + H+ [cytosol] + Protoheme [cytosol] + phosphate [cytosol]

323. L-phenylalanine diffusion extracellular to periplasm
   L-phenylalanine [extracellular space] ⇌ L-phenylalanine [periplasm]

324. L-phenylalanine transport via proton symport, periplasmatic
   H+ [periplasm] + L-phenylalanine [periplasm] → H+ [cytosol] + L-phenylalanine [cytosol]

325. Transport of L-Phenylalanine  via Diffusion, periplasmatic
   L-phenylalanine [periplasm] ⇌ L-phenylalanine [cytosol]

326. Pimelate diffusion extracellular to periplasm
   Pimelate [extracellular space] ⇌ Pimelate [periplasm]

327. pimelate transport via diffusion, reversible, periplasmatic
   Pimelate [periplasm] ⇌ Pimelate [cytosol]

328. phosphate transport via ABC system, periplasmatic
   ATP [cytosol] + H2O [cytosol] + phosphate [periplasm] → ADP [cytosol] + H+ [cytosol] + 2 phosphate [cytosol]

329. PIt6b irreversible, periplasmatic
   H+ [periplasm] + phosphate [periplasm] → H+ [cytosol] + phosphate [cytosol]

330. PIt7ir, periplasmatic
   3 Sodium [periplasm] + phosphate [periplasm] → 3 Sodium [cytosol] + phosphate [cytosol]

331. hydrogenphosphate diffusion extracellular to periplasm
   phosphate [extracellular space] ⇌ phosphate [periplasm]

332. (R)-Pantothenate diffusion extracellular to periplasm
   (R)-Pantothenate [extracellular space] ⇌ (R)-Pantothenate [periplasm]

333. Pantothenate sodium symporter, periplasmatic
   Sodium [periplasm] + (R)-Pantothenate [periplasm] → Sodium [cytosol] + (R)-Pantothenate [cytosol]

334. Propionate transport via proton symport reversible, periplasmatic
   H+ [cytosol] + Propionate [cytosol] ⇌ H+ [periplasm] + Propionate [periplasm]

335. propionate diffusion extracellular to periplasm
   Propionate [extracellular space] ⇌ Propionate [periplasm]

336. Diphosphate export via proton symport, periplasmatic
   H+ [cytosol] + Diphosphate [cytosol] → H+ [periplasm] + Diphosphate [periplasm]

337. Diphosphate diffusion extracellular to periplasm
   Diphosphate [extracellular space] ⇌ Diphosphate [periplasm]

338. Phenylpropanoate diffusion extracellular to periplasm
   Phenylpropanoate [extracellular space] ⇌ Phenylpropanoate [periplasm]

339. 3-phenylpropionate transport via proton symport, reversible, periplasmatic
   H+ [periplasm] + Phenylpropanoate [periplasm] ⇌ H+ [cytosol] + Phenylpropanoate [cytosol]

340. L-proline diffusion extracellular to periplasm
   L-proline [extracellular space] ⇌ L-proline [periplasm]

341. Transport of Proline via Pat4, periplasmatic
   L-proline [periplasm] ⇌ L-proline [cytosol]

342. L-proline transport via ABC system, periplasmatic
   ATP [cytosol] + H2O [cytosol] + L-proline [periplasm] → ADP [cytosol] + H+ [cytosol] + phosphate [cytosol] + L-proline [cytosol]

343. L proline transport in via proton symport, periplasmatic
   H+ [periplasm] + L-proline [periplasm] → H+ [cytosol] + L-proline [cytosol]

344. Na+/Proline-L Symporter, periplasmatic
   Sodium [periplasm] + L-proline [periplasm] → Sodium [cytosol] + L-proline [cytosol]

345. Putrescine diffusion extracellular to periplasm
   Putrescine [extracellular space] ⇌ Putrescine [periplasm]

346. Putrescine-ABC transport, periplasmatic, EC 3.6.3.31
   ATP [cytosol] + H2O [cytosol] + Putrescine [periplasm] → ADP [cytosol] + H+ [cytosol] + phosphate [cytosol] + Putrescine [cytosol]

347. putrescine transport in via proton symport, periplasmatic
   H+ [periplasm] + Putrescine [periplasm] → H+ [cytosol] + Putrescine [cytosol]

348. pyruvate diffusion extracellular to periplasm
   Pyruvate [extracellular space] ⇌ Pyruvate [periplasm]

349. Riboflavin diffusion extracellular to periplasm
   Riboflavin [extracellular space] ⇌ Riboflavin [periplasm]

350. riboflavin transport in via proton symport reversible, periplasmatic
   H+ [periplasm] + Riboflavin [periplasm] ⇌ H+ [cytosol] + Riboflavin [cytosol]

351. D-ribose diffusion extracellular to periplasm
   D-ribose [extracellular space] ⇌ D-ribose [periplasm]

352. D-ribose transport via ABC system, periplasmatic, EC 3.6.3.17
   ATP [cytosol] + H2O [cytosol] + D-ribose [periplasm] → ADP [cytosol] + H+ [cytosol] + phosphate [cytosol] + D-ribose [cytosol]

353. D-ribose transport out via ABC system, periplasmatic
   ATP [cytosol] + H2O [cytosol] + D-ribose [cytosol] → ADP [cytosol] + H+ [cytosol] + phosphate [cytosol] + D-ribose [periplasm]

354. L-Rhamnose diffusion extracellular to periplasm
   L-Rhamnose [extracellular space] ⇌ L-Rhamnose [periplasm]

355. L-rhamnose transport via proton symport, periplasmatic
   H+ [periplasm] + L-Rhamnose [periplasm] ⇌ H+ [cytosol] + L-Rhamnose [cytosol]

356. Salicin diffusion extracellular to periplasm
   Salicin [extracellular space] ⇌ Salicin [periplasm]

357. salicin transport via PEP:Pyr PTS, periplasmatic
   Phosphoenolpyruvate [cytosol] + Salicin [periplasm] → Pyruvate [cytosol] + Salicin 6-phosphate [cytosol]

358. D-glucitol diffusion extracellular to periplasm
   D-glucitol [extracellular space] ⇌ D-glucitol [periplasm]

359. D sorbitol transport via PEPPyr PTS, periplasmatic
   Phosphoenolpyruvate [cytosol] + D-glucitol [periplasm] → Pyruvate [cytosol] + D-Sorbitol 6-phosphate [cytosol]

360. D sorbitol transport in via proton symport, periplasmatic
   H+ [periplasm] + D-glucitol [periplasm] ⇌ H+ [cytosol] + D-glucitol [cytosol]

361. selenite diffusion extracellular to periplasm
   selenite [extracellular space] ⇌ selenite [periplasm]

362. selenate diffusion extracellular to periplasm
   selenate [extracellular space] ⇌ selenate [periplasm]

363. D-serine diffusion extracellular to periplasm
   D-serine [extracellular space] ⇌ D-serine [periplasm]

364. d_Serine transport via proton symport, periplasmatic
   H+ [periplasm] + D-serine [periplasm] ⇌ H+ [cytosol] + D-serine [cytosol]

365. L-serine diffusion extracellular to periplasm
   L-serine [extracellular space] ⇌ L-serine [periplasm]

366. Major Facilitator (Mfs) Tcdb:2.A.18.8.1, periplasmatic
   H+ [periplasm] + L-serine [periplasm] → H+ [cytosol] + L-serine [cytosol]

367. Major Facilitator (Mfs) Tcdb:2.A.1.44.1, periplasmatic
   L-serine [periplasm] ⇌ L-serine [cytosol]

368. Siroheme diffusion extracellular to periplasm
   Siroheme [extracellular space] ⇌ Siroheme [periplasm]

369. Siroheme transport via ABC system, periplasmatic
   ATP [cytosol] + H2O [cytosol] + Siroheme [periplasm] → ADP [cytosol] + H+ [cytosol] + phosphate [cytosol] + Siroheme [cytosol]

370. sulfate diffusion extracellular to periplasm
   sulfate [extracellular space] ⇌ sulfate [periplasm]

371. sulfate transport via ABC system, periplasmatic, EC 3.6.3.25
   ATP [cytosol] + H2O [cytosol] + sulfate [periplasm] → ADP [cytosol] + H+ [cytosol] + phosphate [cytosol] + sulfate [cytosol]

372. Spermidine diffusion extracellular to periplasm
   Spermidine [extracellular space] ⇌ Spermidine [periplasm]

373. spermidine transport via ABC system, periplasmatic, EC 3.6.3.31
   ATP [cytosol] + H2O [cytosol] + Spermidine [periplasm] → ADP [cytosol] + H+ [cytosol] + phosphate [cytosol] + Spermidine [cytosol]

374. Sucrose diffusion extracellular to periplasm
   Sucrose [extracellular space] ⇌ Sucrose [periplasm]

375. sucrose transport via PEP:Pyr PTS, periplasmatic
   Phosphoenolpyruvate [cytosol] + Sucrose [periplasm] → Pyruvate [cytosol] + Sucrose 6-phosphate [cytosol]

376. Thiamin diffusion extracellular to periplasm
   Thiamin [extracellular space] ⇌ Thiamin [periplasm]

377. thiamine transport via ABC system, periplasmatic
   ATP [cytosol] + H2O [cytosol] + Thiamin [periplasm] → ADP [cytosol] + H+ [cytosol] + phosphate [cytosol] + Thiamin [cytosol]

378. L-threonine diffusion extracellular to periplasm
   L-threonine [extracellular space] ⇌ L-threonine [periplasm]

379. L-threonine reversible transport via proton symport, periplasmatic
   H+ [periplasm] + L-threonine [periplasm] ⇌ H+ [cytosol] + L-threonine [cytosol]

380. Trimethylamine N-oxide diffusion extracellular to periplasm
   Trimethylamine N-oxide [extracellular space] ⇌ Trimethylamine N-oxide [periplasm]

381. trimethylamine diffusion extracellular to periplasm
   trimethylamine [extracellular space] ⇌ trimethylamine [periplasm]

382. Trehalose diffusion extracellular to periplasm
   Trehalose [extracellular space] ⇌ Trehalose [periplasm]

383. trehalose transport via PEP:Pyr PTS, periplasmatic, EC 2.7.1.69
   Phosphoenolpyruvate [cytosol] + Trehalose [periplasm] → Pyruvate [cytosol] + alpha,alpha-Trehalose 6-phosphate [cytosol]

384. L-tryptophan diffusion extracellular to periplasm
   L-tryptophan [extracellular space] ⇌ L-tryptophan [periplasm]

385. L-tryptophan reversible transport via proton symport, periplasmatic
   H+ [periplasm] + L-tryptophan [periplasm] ⇌ H+ [cytosol] + L-tryptophan [cytosol]

386. thiosulfate(2-) diffusion extracellular to periplasm
   thiosulfate(2-) [extracellular space] ⇌ thiosulfate(2-) [periplasm]

387. thiosulfate transport via ABC system, periplasmatic, EC 3.6.3.25
   ATP [cytosol] + H2O [cytosol] + thiosulfate(2-) [periplasm] → ADP [cytosol] + H+ [cytosol] + phosphate [cytosol] + thiosulfate(2-) [cytosol]

388. tetradecanoate (n-C14:0) diffusion extracellular to periplasm
   tetradecanoate (n-C14:0) [extracellular space] ⇌ tetradecanoate (n-C14:0) [periplasm]

389. Tetradecanoate transport via proton symport, periplasmatic
   H+ [periplasm] + tetradecanoate (n-C14:0) [periplasm] → H+ [cytosol] + tetradecanoate (n-C14:0) [cytosol]

390. L-tyrosine diffusion extracellular to periplasm
   L-tyrosine [extracellular space] ⇌ L-tyrosine [periplasm]

391. L-tyrosine reversible transport via proton symport, periplasmatic
   H+ [periplasm] + L-tyrosine [periplasm] ⇌ H+ [cytosol] + L-tyrosine [cytosol]

392. uracil diffusion extracellular to periplasm
   uracil [extracellular space] ⇌ uracil [periplasm]

393. uracil transport in via proton symport, periplasmatic
   H+ [periplasm] + uracil [periplasm] → H+ [cytosol] + uracil [cytosol]

394. L-valine diffusion extracellular to periplasm
   L-valine [extracellular space] ⇌ L-valine [periplasm]

395. L-valine transport via ABC system, periplasmatic
   ATP [cytosol] + H2O [cytosol] + L-valine [periplasm] → ADP [cytosol] + H+ [cytosol] + phosphate [cytosol] + L-valine [cytosol]

396. L-valine reversible transport via proton symport, periplasmatic
   H+ [periplasm] + L-valine [periplasm] ⇌ H+ [cytosol] + L-valine [cytosol]

397. Xanthine diffusion extracellular to periplasm
   Xanthine [extracellular space] ⇌ Xanthine [periplasm]

398. xanthine transport in via proton symport, periplasmatic
   H+ [periplasm] + Xanthine [periplasm] → H+ [cytosol] + Xanthine [cytosol]

399. xanthosine diffusion extracellular to periplasm
   xanthosine [extracellular space] ⇌ xanthosine [periplasm]

400. Xanthosine transport via proton symport (periplasm), periplasmatic
   H+ [periplasm] + xanthosine [periplasm] ⇌ H+ [cytosol] + xanthosine [cytosol]

401. aldehydo-D-xylose diffusion extracellular to periplasm
   aldehydo-D-xylose [extracellular space] ⇌ aldehydo-D-xylose [periplasm]

402. D-xylose transport via ABC system, periplasmatic
   ATP [cytosol] + H2O [cytosol] + aldehydo-D-xylose [periplasm] → ADP [cytosol] + H+ [cytosol] + phosphate [cytosol] + aldehydo-D-xylose [cytosol]

403. D-Xylose Reversible Transport, periplasmatic
   aldehydo-D-xylose [periplasm] ⇌ aldehydo-D-xylose [cytosol]

404. Zinc diffusion extracellular to periplasm
   Zinc [extracellular space] ⇌ Zinc [periplasm]

405. zinc transport via ABC system, periplasmatic, EC 3.6.3.5
   ATP [cytosol] + H2O [cytosol] + Zinc [periplasm] → ADP [cytosol] + H+ [cytosol] + phosphate [cytosol] + Zinc [cytosol]